A KEGG organism pathway
Organism: Nitrosopumilus adriaticus (Prokaryotes > Archaea > Nitrososphaerota > Nitrosopumilus) (part 4 of 4)
Projected from a reference pathway through KEGG orthologs, so not all of it need apply to this organism.

Further reactions
  D-Ribose 5-phosphate + D-Glyceraldehyde 3-phosphate + L-Glutamine <=> Pyridoxal phosphate. D-Ribose 5-phosphate + D-Glyceraldehyde 3-phosphate + L-Glutamine <=> Pyridoxal phosphate + L-Glutamate + 3 H2O + Orthophosphate (R10089, EC 4.3.3.6). Catalysed by pyridoxal 5'-phosphate synthase pdxS subunit: pdxS (NADRNF5_0417); pyridoxal 5'-phosphate synthase pdxT subunit: pdxT (NADRNF5_0418).
  3-Oxostearoyl-[acp] <=> (3R)-3-Hydroxyoctadecanoyl-[acyl-carrier protein]. 3-Oxostearoyl-[acp] + NADPH + H+ <=> (3R)-3-Hydroxyoctadecanoyl-[acyl-carrier protein] + NADP+ (R07763, EC 1.1.1.100). Catalysed by 3-oxoacyl-[acyl-carrier protein] reductase: NADRNF5_2106.
  Retinol <=> Retinal. Retinol + NAD+ <=> Retinal + NADH + H+ (R02124, EC 1.1.1.1). Catalysed by alcohol dehydrogenase, propanol-preferring: NADRNF5_0733, adh (NADRNF5_1662).
  CoA <=> Acyl-carrier protein. CoA + Apo-[acyl-carrier protein] <=> Adenosine 3',5'-bisphosphate + Acyl-carrier protein (R01625, EC 2.7.8.7). Catalysed by holo-[acyl-carrier protein] synthase: NADRNF5_2125.
  (R)-3-Hydroxybutanoyl-CoA <=> Poly-beta-hydroxybutyrate. n (R)-3-Hydroxybutanoyl-CoA <=> Poly-beta-hydroxybutyrate + n CoA (R04254, EC 2.3.1.304). Catalysed by poly[(R)-3-hydroxyalkanoate] polymerase subunit PhaC: NADRNF5_0944; poly[(R)-3-hydroxyalkanoate] polymerase subunit PhaE: NADRNF5_0945.
  Fumarate <=> L-Aspartate. L-Aspartate <=> Fumarate + Ammonia (R00490, EC 4.3.1.1). Catalysed by aspartate ammonia-lyase: fumC (NADRNF5_0684).
  L-Glutamate <=> L-Glutamine. L-Glutamine + H2O <=> L-Glutamate + Ammonia (R00256, EC 3.5.1.2, 6.3.5.5). Catalysed by carbamoyl-phosphate synthase large subunit: carB; carbamoyl-phosphate synthase small subunit: carA; phosphoribosylformylglycinamidine synthase subunit PurQ / glutaminase: purQ.
  L-Glutamate <=> D-Glutamate (R00260, EC 5.1.1.3). Catalysed by glutamate racemase: NADRNF5_0002.
  L-Glutamate <=> (S)-1-Pyrroline-5-carboxylate. (S)-1-Pyrroline-5-carboxylate + NAD+ + 2 H2O <=> L-Glutamate + NADH + H+ (R00707, EC 1.2.1.88). Catalysed by 1-pyrroline-5-carboxylate dehydrogenase: NADRNF5_0546.
  2-Oxoglutarate <=> L-Glutamate. L-Glutamate + NAD+ + H2O <=> 2-Oxoglutarate + Ammonia + NADH + H+ (R00243, EC 1.4.1.2). Catalysed by glutamate dehydrogenase: gdhA (NADRNF5_0626).
  (4R)-4-Hydroxy-2-oxoglutarate <=> L-erythro-4-Hydroxyglutamate. L-erythro-4-Hydroxyglutamate + 2-Oxoglutarate <=> (4R)-4-Hydroxy-2-oxoglutarate + L-Glutamate (R05052, EC 2.6.1.1). Catalysed by aspartate aminotransferase: NADRNF5_1188, NADRNF5_1606, NADRNF5_1634.
  L-erythro-4-Hydroxyglutamate <=> L-1-Pyrroline-3-hydroxy-5-carboxylate. L-1-Pyrroline-3-hydroxy-5-carboxylate + NAD+ + 2 H2O <=> L-erythro-4-Hydroxyglutamate + NADH + H+ (R04444, EC 1.2.1.88). Catalysed by 1-pyrroline-5-carboxylate dehydrogenase: NADRNF5_0546.
  L-erythro-4-Hydroxyglutamate <=> L-1-Pyrroline-3-hydroxy-5-carboxylate. L-1-Pyrroline-3-hydroxy-5-carboxylate + NADP+ + 2 H2O <=> L-erythro-4-Hydroxyglutamate + NADPH + H+ (R04445, EC 1.2.1.88). Catalysed by 1-pyrroline-5-carboxylate dehydrogenase: NADRNF5_0546.
  L-erythro-4-Hydroxyglutamate <=> L-4-Hydroxyglutamate semialdehyde. L-erythro-4-Hydroxyglutamate + NADH + H+ <=> L-4-Hydroxyglutamate semialdehyde + NAD+ + H2O (R05051, EC 1.2.1.88). Catalysed by 1-pyrroline-5-carboxylate dehydrogenase: NADRNF5_0546.
  Glyoxylate <=> Glycolate. Glycolate + Acceptor <=> Glyoxylate + Reduced acceptor (R00476, EC 1.1.99.14). Catalysed by glycolate dehydrogenase FAD-linked subunit: NADRNF5_1396.
  Acetate <=> Acetyl adenylate. ATP + Acetate <=> Diphosphate + Acetyl adenylate (R00316, EC 6.2.1.1). Catalysed by acetyl-CoA synthetase: NADRNF5_1187, acsA.
  Acetyl adenylate <=> Acetyl-CoA. Acetyl adenylate + CoA <=> AMP + Acetyl-CoA (R00236, EC 6.2.1.1). Catalysed by acetyl-CoA synthetase: NADRNF5_1187, acsA.
  Acetyl phosphate <=> Acetate. Acetyl phosphate + H2O <=> Acetate + Orthophosphate (R00317, EC 3.6.1.7). Catalysed by acylphosphatase: acyP (NADRNF5_2171).
  L-Cysteate <=> 3-Sulfopyruvate. L-Cysteate + 2-Oxoglutarate <=> 3-Sulfopyruvate + L-Glutamate (R02433, EC 2.6.1.1). Catalysed by aspartate aminotransferase: NADRNF5_1188, NADRNF5_1606, NADRNF5_1634.
  D-Alanine <=> D-Alanyl-D-alanine. ATP + 2 D-Alanine <=> ADP + Orthophosphate + D-Alanyl-D-alanine (R01150, EC 6.3.2.4). Catalysed by D-alanine-D-alanine ligase: NADRNF5_1135.
  Pyruvate <=> Mercaptopyruvate. Mercaptopyruvate + Thioredoxin <=> Hydrogen sulfide + Pyruvate + Thioredoxin disulfide (R03105, EC 2.8.1.2). Catalysed by thiosulfate/3-mercaptopyruvate sulfurtransferase: NADRNF5_0182, NADRNF5_1472, NADRNF5_1733, NADRNF5_1736.
  3-Sulfinylpyruvate <=> 3-Sulfino-L-alanine. 3-Sulfino-L-alanine + 2-Oxoglutarate <=> 3-Sulfinylpyruvate + L-Glutamate (R02619, EC 2.6.1.1). Catalysed by aspartate aminotransferase: NADRNF5_1188, NADRNF5_1606, NADRNF5_1634.
  L-Cysteine + [Enzyme]-cysteine <=> [Enzyme]-S-sulfanylcysteine. [Enzyme]-cysteine + L-Cysteine <=> [Enzyme]-S-sulfanylcysteine + L-Alanine (R07460, EC 2.8.1.7). Catalysed by cysteine desulfurase: iscS (NADRNF5_1911).
  Mercaptopyruvate <=> L-Cysteine. L-Cysteine + 2-Oxoglutarate <=> Mercaptopyruvate + Glutamate (R00896, EC 2.6.1.1). Catalysed by aspartate aminotransferase: NADRNF5_1188, NADRNF5_1606, NADRNF5_1634.
  Phosphoenolpyruvate <=> Enolpyruvoyl-2-diphospho-5'-guanosine. Phosphoenolpyruvate + GTP <=> Enolpyruvoyl-2-diphospho-5'-guanosine + Diphosphate (R12646, EC 2.7.7.105). Catalysed by 2-phospho-L-lactate/phosphoenolpyruvate guanylyltransferase: NADRNF5_1525.
  Enolpyruvoyl-2-diphospho-5'-guanosine <=> Dehydro coenzyme F420-0. Enolpyruvoyl-2-diphospho-5'-guanosine + 7,8-Didemethyl-8-hydroxy-5-deazariboflavin <=> GMP + Dehydro coenzyme F420-0 (R12648, EC 2.7.8.28). Catalysed by LPPG:FO 2-phospho-L-lactate transferase: cofD.
  L-Threonine O-3-phosphate <=> D-1-Aminopropan-2-ol O-phosphate. L-Threonine O-3-phosphate <=> D-1-Aminopropan-2-ol O-phosphate + CO2 (R06530, EC 4.1.1.81). Catalysed by threonine-phosphate decarboxylase: NADRNF5_0307.
  Glyoxylate <=> Glycolate. Glycolate + NAD+ <=> Glyoxylate + NADH + H+ (R00717, EC 1.1.1.26). Catalysed by glyoxylate reductase: NADRNF5_1764.
  D-Glutamate <=> D-Glutamine. D-Glutamine + H2O <=> D-Glutamate + Ammonia (R01579, EC 3.5.1.2). Catalysed by phosphoribosylformylglycinamidine synthase subunit PurQ / glutaminase: purQ.
  4-Hydroxybutanoic acid <=> 4-Hydroxybutyryl-CoA. 4-Hydroxybutanoic acid + ATP + CoA <=> 4-Hydroxybutyryl-CoA + ADP + Orthophosphate (R10758, EC 6.2.1.56). Catalysed by 4-hydroxybutyrate---CoA ligase (ADP-forming): NADRNF5_2051.
  2-Hydroxy-2,4-pentadienoate <=> 2-Hydroxy-6-oxonona-2,4-diene-1,9-dioate. 2-Hydroxy-2,4-pentadienoate + Succinate <=> 2-Hydroxy-6-oxonona-2,4-diene-1,9-dioate + H2O (R02603, EC 3.7.1.14). Catalysed by 2-hydroxy-6-oxonona-2,4-dienedioate hydrolase: NADRNF5_0941.
  (S)-3-Hydroxyisobutyrate <=> (S)-Methylmalonate semialdehyde. (S)-3-Hydroxyisobutyrate + NAD+ <=> (S)-Methylmalonate semialdehyde + NADH + H+ (R05066, EC 1.1.1.31). Catalysed by 3-hydroxyisobutyrate dehydrogenase: NADRNF5_1514.
  Itaconate <=> Itaconyl-CoA. ATP + Itaconate + CoA <=> ADP + Orthophosphate + Itaconyl-CoA (R02404, EC 6.2.1.5). Catalysed by succinyl-CoA synthetase alpha subunit: sucD; succinyl-CoA synthetase beta subunit: sucC.
  6-Deoxy-5-ketofructose 1-phosphate <=> 2-Amino-3,7-dideoxy-D-threo-hept-6-ulosonic acid. L-Aspartate 4-semialdehyde + 6-Deoxy-5-ketofructose 1-phosphate <=> 2-Amino-3,7-dideoxy-D-threo-hept-6-ulosonic acid + Hydroxypyruvaldehyde phosphate (R08568, EC 2.2.1.10). Catalysed by fructose-bisphosphate aldolase / 2-amino-3,7-dideoxy-D-threo-hept-6-ulosonate synthase: aroA.
  2-Amino-3,7-dideoxy-D-threo-hept-6-ulosonic acid <=> 3-Dehydroquinate. 2-Amino-3,7-dideoxy-D-threo-hept-6-ulosonic acid + H2O + NAD+ <=> 3-Dehydroquinate + Ammonia + NADH + H+ (R08569, EC 1.4.1.24). Catalysed by 3-dehydroquinate synthase II: aroB (NADRNF5_1626).
  Guanosine 3',5'-bis(diphosphate) <=> GDP. Guanosine 3',5'-bis(diphosphate) + H2O <=> GDP + Diphosphate (R00336, EC 3.1.7.2). Catalysed by guanosine-3',5'-bis(diphosphate) 3'-pyrophosphohydrolase: NADRNF5_2026.
  GTP <=> 3',5'-Cyclic GMP. GTP <=> 3',5'-Cyclic GMP + Diphosphate (R00434, EC 4.6.1.1). Catalysed by adenylate cyclase: NADRNF5_0995, NADRNF5_1211, NADRNF5_1851.
  dGTP <=> dGMP. dGTP + H2O <=> dGMP + Diphosphate (R01855, EC 3.6.1.-). Catalysed by XTP/dITP diphosphohydrolase: NADRNF5_0361.
  GTP <=> 2-Amino-5-formylamino-6-(5-phospho-D-ribosylamino)pyrimidin-4(3H)-one. GTP + 3 H2O <=> 2-Amino-5-formylamino-6-(5-phospho-D-ribosylamino)pyrimidin-4(3H)-one + 2 Orthophosphate (R07306, EC 3.5.4.29). Catalysed by GTP cyclohydrolase IIa: gch (NADRNF5_0270).
  GTP <=> dGTP. GTP + Formate <=> dGTP + CO2 + H2O (R11633, EC 1.1.98.6). Catalysed by ribonucleoside-triphosphate reductase (formate): NADRNF5_0252.
  Tetrahydrofolate <=> 10-Formyltetrahydrofolate. 10-Formyltetrahydrofolate + H2O <=> Formate + Tetrahydrofolate (R00944, EC 3.5.1.10). Catalysed by formyltetrahydrofolate deformylase: NADRNF5_2037.
  Folinic acid <=> 5,10-Methenyltetrahydrofolate. ATP + Folinic acid + H+ <=> ADP + Orthophosphate + 5,10-Methenyltetrahydrofolate (R02301, EC 6.3.3.2). Catalysed by 5-formyltetrahydrofolate cyclo-ligase: NADRNF5_0770.
  Tetrahydrofolate <=> 5,10-Methenyltetrahydrofolate. 5'-Phosphoribosylglycinamide + 5,10-Methenyltetrahydrofolate + H2O <=> 5'-Phosphoribosyl-N-formylglycinamide + Tetrahydrofolate (R04326, EC 2.1.2.2). Catalysed by phosphoribosylglycinamide formyltransferase 1: NADRNF5_0774.
  Thiosulfate <=> Sulfite. Thiosulfate + Cyanide ion <=> Sulfite + Thiocyanate (R01931, EC 2.8.1.1). Catalysed by thiosulfate/3-mercaptopyruvate sulfurtransferase: NADRNF5_0182, NADRNF5_1472, NADRNF5_1733, NADRNF5_1736.
  AMP <=> Adenine. AMP + Diphosphate <=> Adenine + 5-Phospho-alpha-D-ribose 1-diphosphate (R00190, EC 2.4.2.7). Catalysed by adenine phosphoribosyltransferase: apt (NADRNF5_0480).
  P1,P4-Bis(5'-adenosyl)tetraphosphate <=> ATP. P1,P4-Bis(5'-adenosyl)tetraphosphate + H2O <=> ATP + AMP (R00184, EC 3.6.1.17). Catalysed by bis(5'-nucleosidyl)-tetraphosphatase: NADRNF5_0462.
  ATP <=> 3',5'-Cyclic AMP. ATP <=> 3',5'-Cyclic AMP + Diphosphate (R00089, EC 4.6.1.1). Catalysed by adenylate cyclase: NADRNF5_0995, NADRNF5_1211, NADRNF5_1851.
  dADP <=> dAMP. ATP + dAMP <=> ADP + dADP (R01547, EC 2.7.4.3). Catalysed by adenylate kinase: adkA; adenylate kinase: NADRNF5_0356.
  ATP <=> dATP. ATP + Formate <=> dATP + CO2 + H2O (R11634, EC 1.1.98.6). Catalysed by ribonucleoside-triphosphate reductase (formate): NADRNF5_0252.
  Cob(I)yrinate a,c diamide <=> Adenosyl cobyrinate a,c diamide. Cob(I)yrinate a,c diamide + ATP <=> Adenosyl cobyrinate a,c diamide + Triphosphate (R05220, EC 2.5.1.17). Catalysed by cob(I)alamin adenosyltransferase: NADRNF5_1199; cob(I)alamin adenosyltransferase: NADRNF5_2198.
  1-(5'-Phosphoribosyl)-5-amino-4-imidazolecarboxamide <=> 5-Amino-4-imidazolecarboxyamide. 1-(5'-Phosphoribosyl)-5-amino-4-imidazolecarboxamide + Diphosphate <=> 5-Amino-4-imidazolecarboxyamide + 5-Phospho-alpha-D-ribose 1-diphosphate (R04378, EC 2.4.2.7). Catalysed by adenine phosphoribosyltransferase: apt.
  Hypoxanthine <=> Adenine. Adenine + H2O <=> Hypoxanthine + Ammonia (R01244, EC 3.5.4.2). Catalysed by adenine deaminase: ade (NADRNF5_0313).
  D-Fructose 1-phosphate <=> Glycerone phosphate. D-Fructose 1-phosphate <=> Glycerone phosphate + D-Glyceraldehyde (R02568, EC 4.1.2.13). Catalysed by fructose 1,6-bisphosphate aldolase/phosphatase: fbp; fructose-bisphosphate aldolase / 2-amino-3,7-dideoxy-D-threo-hept-6-ulosonate synthase: aroA.
  CDP <=> CMP. ATP + CMP <=> ADP + CDP (R00512, EC 2.7.4.25). Catalysed by CMP/dCMP kinase: cmk (NADRNF5_1774).
  dUDP <=> dUMP. ATP + dUMP <=> ADP + dUDP (R02098, EC 2.7.4.9). Catalysed by dTMP kinase: tmk.
  dUMP <=> dCMP. dCMP + H2O <=> dUMP + Ammonia (R01663, EC 3.5.4.12). Catalysed by dCMP deaminase: NADRNF5_1028.
  dUTP <=> UTP. UTP + Formate <=> dUTP + CO2 + H2O (R11635, EC 1.1.98.6). Catalysed by ribonucleoside-triphosphate reductase (formate): NADRNF5_0252.
  CTP <=> dCTP. CTP + Formate <=> dCTP + CO2 + H2O (R11636, EC 1.1.98.6). Catalysed by ribonucleoside-triphosphate reductase (formate): NADRNF5_0252.
  L-Serine <=> 5,10-Methylenetetrahydromethanopterin. L-Serine + 5,6,7,8-Tetrahydromethanopterin <=> 5,10-Methylenetetrahydromethanopterin + Glycine + H2O (R09099, EC 2.1.2.1). Catalysed by glycine hydroxymethyltransferase: glyA.
  Heme <=> Heme O. Heme + H2O + trans,trans-Farnesyl diphosphate <=> Heme O + Diphosphate (R07411, EC 2.5.1.141). Catalysed by heme o synthase: ctaB (NADRNF5_0303), ctaB (NADRNF5_0718).
  alpha-D-Ribose 1-phosphate <=> D-Ribose 5-phosphate (R01057, EC 5.4.2.2). Catalysed by phosphomannomutase / phosphoglucomutase: NADRNF5_2036.
  Riboflavin <=> FMN. CTP + Riboflavin <=> CDP + FMN (R08574, EC 2.7.1.161). Catalysed by riboflavin kinase, archaea type: ribK (NADRNF5_0657).
  Thiamin diphosphate <=> Thiamin triphosphate. Thiamin diphosphate + ADP <=> Thiamin triphosphate + AMP (R11319, EC 2.7.4.3). Catalysed by adenylate kinase: adkA.
  Inositol 1-phosphate <=> myo-Inositol. Inositol 1-phosphate + H2O <=> myo-Inositol + Orthophosphate (R01185, EC 3.1.3.25). Catalysed by myo-inositol-1(or 4)-monophosphatase: NADRNF5_1982.
  2-Polyprenyl-6-methoxy-1,4-benzoquinone <=> 2-Polyprenyl-3-methyl-6-methoxy-1,4-benzoquinone. 2-Polyprenyl-6-methoxy-1,4-benzoquinone + S-Adenosyl-L-methionine <=> 2-Polyprenyl-3-methyl-6-methoxy-1,4-benzoquinone + S-Adenosyl-L-homocysteine (R08774). Catalysed by demethylmenaquinone methyltransferase / 2-methoxy-6-polyprenyl-1,4-benzoquinol methylase: NADRNF5_0623.
  NAD+ <=> NADP+. ATP + NAD+ <=> ADP + NADP+ (R00104, EC 2.7.1.23). Catalysed by NAD+ kinase: ppnK (NADRNF5_1086), ppnK (NADRNF5_1734).
  NAD+ <=> Nicotinamide. NAD+ + Histone N6-acetyl-L-lysine + H2O <=> Nicotinamide + Histone-L-lysine + O-Acetyl-ADP-ribose + H+ (R10633, EC 2.3.1.286). Catalysed by NAD-dependent protein deacetylase/lipoamidase: cobB (NADRNF5_0090).
  NAD+ <=> Nicotinamide. NAD+ + Protein N6-acetyl-L-lysine + H2O <=> Nicotinamide + Protein lysine + O-Acetyl-ADP-ribose + H+ (R10634, EC 2.3.1.286). Catalysed by NAD-dependent protein deacetylase/lipoamidase: cobB.
  dCDP <=> dCMP. ATP + dCMP <=> ADP + dCDP (R01665, EC 2.7.4.25). Catalysed by CMP/dCMP kinase: cmk.
  Links Coenzyme M + 5-Methyl-H4SPT and 2-(Methylthio)ethanesulfonate + Tetrahydrosarcinapterin. 5-Methyl-H4SPT + Coenzyme M + 2 Sodium cation(side 1) <=> Tetrahydrosarcinapterin + 2-(Methylthio)ethanesulfonate + 2 Sodium cation(side 2) (R12291, EC 7.2.1.4). Catalysed by tetrahydromethanopterin S-methyltransferase subunit A: NADRNF5_0123.
  Indole <=> L-Tryptophan. L-Serine + Indole <=> L-Tryptophan + H2O (R00674, EC 4.2.1.20). Catalysed by tryptophan synthase alpha chain: trpA; tryptophan synthase beta chain: trpB.
  O-Phospho-L-serine <=> L-Cysteine. O-Phospho-L-serine + Hydrogen sulfide <=> L-Cysteine + Orthophosphate (R07274, EC 2.5.1.47). Catalysed by cysteine synthase: NADRNF5_0375.
  7,8-Diaminononanoate <=> 8-Amino-7-(carboxyamino)nonanoate. 7,8-Diaminononanoate + CO2 <=> 8-Amino-7-(carboxyamino)nonanoate (R12933, EC 6.3.3.3). Catalysed by dethiobiotin synthetase: bioD.
  Biotin <=> Biotinyl-5'-AMP. ATP + Biotin <=> Diphosphate + Biotinyl-5'-AMP (R01074, EC 6.3.4.15). Catalysed by BirA family transcriptional regulator, biotin operon repressor / biotin---[acetyl-CoA-carboxylase] ligase: NADRNF5_0952.
  Biotinyl-5'-AMP <=> Holo-[carboxylase]. Biotinyl-5'-AMP + Apo-[carboxylase] <=> AMP + Holo-[carboxylase] (R05145, EC 6.3.4.15). Catalysed by BirA family transcriptional regulator, biotin operon repressor / biotin---[acetyl-CoA-carboxylase] ligase: NADRNF5_0952.
  4a-Hydroxytetrahydrobiopterin <=> Dihydrobiopterin. 4a-Hydroxytetrahydrobiopterin <=> Dihydrobiopterin + H2O (R04734, EC 4.2.1.96). Catalysed by 4a-hydroxytetrahydrobiopterin dehydratase: NADRNF5_0423.
  O-Acetyl-L-serine <=> S-Sulfo-L-cysteine. O-Acetyl-L-serine + Thiosulfate <=> S-Sulfo-L-cysteine + Acetate (R03132, EC 2.5.1.144). Catalysed by S-sulfo-L-cysteine synthase (O-acetyl-L-serine-dependent): cysM (NADRNF5_1485).
  Reduced FMN <=> FMN. Reduced FMN + NADP+ <=> FMN + NADPH + H+ (R05706, EC 1.5.1.39). Catalysed by FMN reductase [NAD(P)H]: NADRNF5_1431.
  Reduced FMN <=> Dimethylbenzimidazole. Reduced FMN + Oxygen <=> Dimethylbenzimidazole + D-Erythrose 4-phosphate + H2O (R09083, EC 1.13.11.79). Catalysed by 5,6-dimethylbenzimidazole synthase: bluB (NADRNF5_0135).
  Reduced FMN <=> Prenylated FMNH2. Dimethylallyl phosphate + Reduced FMN <=> Prenylated FMNH2 + Orthophosphate (R11225, EC 2.5.1.129). Catalysed by flavin prenyltransferase: NADRNF5_1306.
  Propanoate <=> Propanoyl-CoA. ATP + Propanoate + CoA <=> AMP + Diphosphate + Propanoyl-CoA (R00925, EC 6.2.1.1). Catalysed by acetyl-CoA synthetase: NADRNF5_1187, acsA.
  myo-Inositol 4-phosphate <=> myo-Inositol. myo-Inositol 4-phosphate + H2O <=> myo-Inositol + Orthophosphate (R01186, EC 3.1.3.25). Catalysed by myo-inositol-1(or 4)-monophosphatase: NADRNF5_1982.
  3,4-Dihydroxymandelaldehyde <=> 3,4-Dihydroxyphenylethyleneglycol. 3,4-Dihydroxyphenylethyleneglycol + NAD+ <=> 3,4-Dihydroxymandelaldehyde + NADH + H+ (R04880, EC 1.1.1.1). Catalysed by alcohol dehydrogenase, propanol-preferring: NADRNF5_0733, adh.
  Creatinine <=> Creatine. Creatinine + H2O <=> Creatine (R01884, EC 3.5.2.10). Catalysed by creatinine amidohydrolase: NADRNF5_2038.
  L-Glutamate 5-semialdehyde <=> L-Glutamate. L-Glutamate 5-semialdehyde + NAD+ + H2O <=> L-Glutamate + NADH + H+ (R00245, EC 1.2.1.88). Catalysed by 1-pyrroline-5-carboxylate dehydrogenase: NADRNF5_0546.
  3'-Phosphoadenylyl sulfate <=> Adenylyl sulfate. 3'-Phosphoadenylyl sulfate + H2O <=> Adenylyl sulfate + Orthophosphate (R00508, EC 3.1.3.7). Catalysed by 3'(2'), 5'-bisphosphate nucleotidase: NADRNF5_0043.
  D-Glucose 6-phosphate <=> D-Fructose 6-phosphate (R00771, EC 5.3.1.9). Catalysed by glucose/mannose-6-phosphate isomerase: NADRNF5_2113.
  D-Glucose 6-phosphate <=> 1D-myo-Inositol 3-phosphate (R07324, EC 5.5.1.4). Catalysed by myo-inositol-1-phosphate synthase: ino (NADRNF5_1499).
  Glutathione <=> Cys-Gly. Glutathione + H2O <=> Cys-Gly + L-Glutamate (R00494, EC 3.4.19.13). Catalysed by gamma-glutamyltranspeptidase / glutathione hydrolase: NADRNF5_1140.
  Cys-Gly <=> Glycine + L-Cysteine. Cys-Gly + H2O <=> L-Cysteine + Glycine (R00899, EC 3.4.11.1). Catalysed by leucyl aminopeptidase: pepA (NADRNF5_1954).
  Glutathione <=> (5-L-Glutamyl)-L-amino acid. Glutathione + L-Amino acid <=> Cys-Gly + (5-L-Glutamyl)-L-amino acid (R01262, EC 2.3.2.2). Catalysed by gamma-glutamyltranspeptidase / glutathione hydrolase: NADRNF5_1140.
  R-S-Glutathione <=> R-S-Cysteinylglycine. R-S-Glutathione + H2O <=> R-S-Cysteinylglycine + L-Glutamate (R03916, EC 2.3.2.2). Catalysed by gamma-glutamyltranspeptidase / glutathione hydrolase: NADRNF5_1140.
  R-S-Cysteinylglycine <=> S-Substituted L-cysteine. R-S-Cysteinylglycine + H2O <=> S-Substituted L-cysteine + Glycine (R04951, EC 3.4.11.1). Catalysed by leucyl aminopeptidase: pepA.
  L-Asparagine <=> L-Aspartate. ATP + L-Aspartate + L-Glutamine + H2O <=> AMP + Diphosphate + L-Asparagine + L-Glutamate (R00578, EC 6.3.5.4). Catalysed by asparagine synthase (glutamine-hydrolysing): NADRNF5_0424, NADRNF5_1060.
  ITP <=> IMP. ITP + H2O <=> IMP + Diphosphate (R00720, EC 3.6.1.66). Catalysed by XTP/dITP diphosphohydrolase: NADRNF5_0361.
  ITP <=> IDP. ATP + IDP <=> ADP + ITP (R00722, EC 2.7.4.6). Catalysed by nucleoside-diphosphate kinase: ndk.
  Ethanol <=> Acetaldehyde. Ethanol + NAD+ <=> Acetaldehyde + NADH + H+ (R00754, EC 1.1.1.1). Catalysed by alcohol dehydrogenase, propanol-preferring: NADRNF5_0733, adh.
  D-Sorbitol <=> D-Fructose. D-Sorbitol + NAD+ <=> D-Fructose + NADH + H+ (R00875, EC 1.1.1.14). Catalysed by L-iditol 2-dehydrogenase: NADRNF5_0856.
  P1,P4-Bis(5'-uridyl) tetraphosphate <=> UTP. P1,P4-Bis(5'-uridyl) tetraphosphate + H2O <=> UTP + UMP (R00969, EC 3.6.1.17). Catalysed by bis(5'-nucleosidyl)-tetraphosphatase: NADRNF5_0462.
  Dolichyl phosphate D-mannose <=> GDP-mannose + Dolichyl phosphate. GDP-mannose + Dolichyl phosphate <=> GDP + Dolichyl phosphate D-mannose (R01009, EC 2.4.1.83). Catalysed by dolichol-phosphate mannosyltransferase: NADRNF5_0004.
  ADP-ribose <=> D-Ribose 5-phosphate. ADP-ribose + H2O <=> AMP + D-Ribose 5-phosphate (R01054, EC 3.6.1.13, 3.6.1.-). Catalysed by ADP-ribose diphosphatase: nudF (NADRNF5_0156).
  P1,P4-Bis(5'-guanosyl) tetraphosphate <=> GTP. P1,P4-Bis(5'-guanosyl) tetraphosphate + H2O <=> GTP + GMP (R01232, EC 3.6.1.17). Catalysed by bis(5'-nucleosidyl)-tetraphosphatase: NADRNF5_0462.
  Cob(I)alamin <=> Cobamide coenzyme. ATP + Cob(I)alamin <=> Triphosphate + Cobamide coenzyme (R01492, EC 2.5.1.17). Catalysed by cob(I)alamin adenosyltransferase: NADRNF5_1199; cob(I)alamin adenosyltransferase: NADRNF5_2198.
  (R)-S-Lactoylglutathione <=> (R)-Lactate. (R)-S-Lactoylglutathione + H2O <=> Glutathione + (R)-Lactate (R01736, EC 3.1.2.6). Catalysed by hydroxyacylglutathione hydrolase: NADRNF5_1929.
  Nicotinamide D-ribonucleotide <=> NAD+. ATP + Nicotinamide D-ribonucleotide <=> Diphosphate + NAD+ (R00137, EC 2.7.7.1). Catalysed by nicotinamide-nucleotide adenylyltransferase: NADRNF5_0139, NADRNF5_1004.
  (R)-S-Lactoylglutathione <=> Methylglyoxal. (R)-S-Lactoylglutathione <=> Glutathione + Methylglyoxal (R02530, EC 4.4.1.5). Catalysed by lactoylglutathione lyase: NADRNF5_1206, NADRNF5_1816.
  beta-D-Fructose 6-phosphate <=> alpha-D-Glucose 6-phosphate. alpha-D-Glucose 6-phosphate <=> beta-D-Fructose 6-phosphate (R02740, EC 5.3.1.9). Catalysed by glucose/mannose-6-phosphate isomerase: NADRNF5_2113.
  3-Oxoacyl-[acyl-carrier protein] <=> (3R)-3-Hydroxyacyl-[acyl-carrier protein]. (3R)-3-Hydroxyacyl-[acyl-carrier protein] + NADP+ <=> 3-Oxoacyl-[acyl-carrier protein] + NADPH + H+ (R02767, EC 1.1.1.100). Catalysed by 3-oxoacyl-[acyl-carrier protein] reductase: NADRNF5_2106.
  P1,P4-Bis(5'-xanthosyl) tetraphosphate <=> XTP. P1,P4-Bis(5'-xanthosyl) tetraphosphate + H2O <=> XTP + Xanthosine 5'-phosphate (R02805, EC 3.6.1.17). Catalysed by bis(5'-nucleosidyl)-tetraphosphatase: NADRNF5_0462.
  XTP <=> Xanthosine 5'-phosphate. XTP + H2O <=> Xanthosine 5'-phosphate + Diphosphate (R02720, EC 3.6.1.66). Catalysed by XTP/dITP diphosphohydrolase: NADRNF5_0361.
  Vinylacetyl-CoA <=> Crotonoyl-CoA (R03031, EC 5.3.3.3). Catalysed by 4-hydroxybutyryl-CoA dehydratase / vinylacetyl-CoA-Delta-isomerase: abfD.
  Carbamate <=> Carbamoyl phosphate. ATP + Carbamate <=> ADP + Carbamoyl phosphate (R01395, EC 6.3.5.5). Catalysed by carbamoyl-phosphate synthase large subunit: carB; carbamoyl-phosphate synthase small subunit: carA.
  L-Selenocysteine <=> L-Alanine + Hydrogen selenide. L-Selenocysteine + Reduced acceptor <=> Hydrogen selenide + L-Alanine + Acceptor (R03599, EC 4.4.1.16). Catalysed by cysteine desulfurase / selenocysteine lyase: NADRNF5_0105, sufS (NADRNF5_1691).
  Glutaminyl-tRNA <=> L-Glutamyl-tRNA(Gln). Glutaminyl-tRNA + L-Glutamate + Orthophosphate + ADP <=> L-Glutamyl-tRNA(Gln) + L-Glutamine + ATP + H2O (R03905, EC 6.3.5.7). Catalysed by aspartyl-tRNA(Asn)/glutamyl-tRNA(Gln) amidotransferase subunit A: gatA (NADRNF5_1184); aspartyl-tRNA(Asn)/glutamyl-tRNA(Gln) amidotransferase subunit B: gatB (NADRNF5_1185); glutamyl-tRNA(Gln) amidotransferase subunit E: gatE (NADRNF5_2175).
  Phenylpropanoate <=> cis-3-(Carboxy-ethyl)-3,5-cyclo-hexadiene-1,2-diol. Phenylpropanoate + Oxygen + NADH + H+ <=> cis-3-(Carboxy-ethyl)-3,5-cyclo-hexadiene-1,2-diol + NAD+ (R06782, EC 1.14.12.19). Catalysed by 3-phenylpropionate/trans-cinnamate dioxygenase ferredoxin component: NADRNF5_1692, NADRNF5_1944.
  L-Selenomethionine <=> Selenomethionyl-tRNA(Met). ATP + L-Selenomethionine + tRNA(Met) <=> AMP + Diphosphate + Selenomethionyl-tRNA(Met) (R04773, EC 6.1.1.10). Catalysed by methionyl-tRNA synthetase: metG (NADRNF5_0991).
  trans-3-Chloroallyl aldehyde <=> trans-3-Chloro-2-propene-1-ol. trans-3-Chloro-2-propene-1-ol + NAD+ <=> trans-3-Chloroallyl aldehyde + NADH + H+ (R05233, EC 1.1.1.1). Catalysed by alcohol dehydrogenase, propanol-preferring: NADRNF5_0733, adh.
  cis-3-Chloroallyl aldehyde <=> cis-3-Chloro-2-propene-1-ol. cis-3-Chloro-2-propene-1-ol + NAD+ <=> cis-3-Chloroallyl aldehyde + NADH + H+ (R05234, EC 1.1.1.1). Catalysed by alcohol dehydrogenase, propanol-preferring: NADRNF5_0733, adh.
  Cobalt-precorrin 3 <=> Cobalt-precorrin 4. Cobalt-precorrin 3 + S-Adenosyl-L-methionine <=> Cobalt-precorrin 4 + S-Adenosyl-L-homocysteine (R05809, EC 2.1.1.131). Catalysed by precorrin-3B C17-methyltransferase / cobalt-factor III methyltransferase: cobJ.
  (S)-2-Aminobutanoate <=> 2-Oxobutanoate. (S)-2-Aminobutanoate + 2-Oxoglutarate <=> 2-Oxobutanoate + L-Glutamate (R10991, EC 2.6.1.42). Catalysed by branched-chain amino acid aminotransferase: ilvE.

Other genes on the map
  NADRNF5_0285: hypothetical protein [K02107]
  atpA (NADRNF5_0186): V-type ATP synthase alpha chain [K02117; EC 7.1.2.2, 7.2.2.1]
  atpB (NADRNF5_0187): V-type ATP synthase beta chain [K02118]
  NADRNF5_0179: ATP synthase, subunit C [K02119]
  atpD (NADRNF5_0188): V-type ATP synthase subunit D [K02120]
  atpE (NADRNF5_0185): V-type ATP synthase subunit E [K02121]
  NADRNF5_0855: Vacuolar H+transporting two-sector ATPase F subunit [K02122]
  NADRNF5_0184: V-type ATPase subunit family protein [K02123]
  atpE (NADRNF5_0190): ATP synthase subunit c [K02124]
  ctaD (NADRNF5_2096): Cytochrome c oxidase subunit 1 [K02274; EC 7.1.1.9]
  NADRNF5_2097: Cytochrome c oxidase subunit II [K02275; EC 7.1.1.9]
  NADRNF5_0060: FAD-dependent pyridine nucleotide-disulfide oxidoreductase [K03885; EC 1.6.5.9]
  NADRNF5_0791: Pyridine nucleotide-disulfide oxidoreductase [K03885; EC 1.6.5.9]
  NADRNF5_1136: Pyridine nucleotide-disulfide oxidoreductase [K03885; EC 1.6.5.9]
  NADRNF5_0651: CoA-binding domain-containing protein [K18594; EC 6.2.1.-]
  NADRNF5_1194: hypothetical protein [K28013; EC 4.3.1.12]

Name of this pathway: Metabolic pathways - Nitrosopumilus adriaticus
KEGG pathway nin01100

Modules complete in this genome
  Valine/isoleucine biosynthesis, pyruvate => valine / 2-oxobutanoate => isoleucine (M00019)
  C10-C20 isoprenoid biosynthesis, bacteria (M00364)
  C10-C20 isoprenoid biosynthesis, archaea (M00365)
  Lysine biosynthesis, mediated by LysW, 2-aminoadipate => lysine (M00031)
  Adenine ribonucleotide biosynthesis, IMP => ADP,ATP (M00049)
  Pyrimidine ribonucleotide biosynthesis, UMP => UDP/UTP,CDP/CTP (M00052)
  beta-Oxidation, acyl-CoA synthesis (M00086)
  Succinate dehydrogenase, prokaryotes (M00149)
  Citrate cycle, first carbon oxidation, oxaloacetate => 2-oxoglutarate (M00010)
  Gluconeogenesis, oxaloacetate => fructose-6P (M00003)
  PRPP biosynthesis, ribose-5P => PRPP (M00005)
  Threonine biosynthesis, aspartate => homoserine => threonine (M00018)
  F420 biosynthesis, archaea (M00378)
  Assimilatory sulfate reduction, sulfate => H2S (M00176)
  Isoleucine biosynthesis, threonine => 2-oxobutanoate => isoleucine (M00570)
  V/A-type ATPase, prokaryotes (M00159)
  Leucine biosynthesis, 2-oxoisovalerate => 2-oxoisocaproate (M00432)
  C5 isoprenoid biosynthesis, mevalonate pathway, archaea (M00849)
  Arginine biosynthesis, ornithine => arginine (M00844)
  dTDP-L-Rha biosynthesis, Glc-1P => dTDP-L-Rha (M00793)
  Proline degradation, proline => glutamate (M00970)
  Pyridoxal phosphate biosynthesis, R5P + glyceraldehyde-3P + glutamine => pyridoxal-P (M00916)
  Thiamine biosynthesis, archaea, AIR (+ NAD+) => TMP/TPP (M00896)
  GDP-Man biosynthesis, Fru-6P => GDP-Man (M01000)

Related pathways
  Glycolysis / Gluconeogenesis; Citrate cycle (TCA cycle); Pentose phosphate pathway; Fructose and mannose metabolism; Galactose metabolism; Fatty acid biosynthesis; Fatty acid degradation; Ubiquinone and other terpenoid-quinone biosynthesis; Oxidative phosphorylation; Arginine biosynthesis; Purine metabolism; Pyrimidine metabolism; Alanine, aspartate and glutamate metabolism; Glycine, serine and threonine metabolism; Monobactam biosynthesis; Cysteine and methionine metabolism; Valine, leucine and isoleucine degradation; Valine, leucine and isoleucine biosynthesis; Lysine biosynthesis; Lysine degradation; Arginine and proline metabolism; Histidine metabolism; Tyrosine metabolism; Phenylalanine metabolism; Chlorocyclohexane and chlorobenzene degradation; Benzoate degradation; Fluorobenzoate degradation; Phenylalanine, tyrosine and tryptophan biosynthesis; Novobiocin biosynthesis; beta-Alanine metabolism; Taurine and hypotaurine metabolism; Selenocompound metabolism; Cyanoamino acid metabolism; D-Amino acid metabolism; Glutathione metabolism; Starch and sucrose metabolism; Amino sugar and nucleotide sugar metabolism; Streptomycin biosynthesis; Polyketide sugar unit biosynthesis; Acarbose and validamycin biosynthesis; O-Antigen repeat unit biosynthesis; Exopolysaccharide biosynthesis; Teichoic acid biosynthesis; Inositol phosphate metabolism; Glycerophospholipid metabolism; Pyruvate metabolism; Toluene degradation; Chloroalkane and chloroalkene degradation; Naphthalene degradation; Aminobenzoate degradation; Glyoxylate and dicarboxylate metabolism; Propanoate metabolism; Butanoate metabolism; C5-Branched dibasic acid metabolism; One carbon pool by folate; Methane metabolism; Carbon fixation pathways in prokaryotes; Thiamine metabolism; Riboflavin metabolism; Vitamin B6 metabolism; Nicotinate and nicotinamide metabolism; Pantothenate and CoA biosynthesis; Biotin metabolism; Folate biosynthesis; Porphyrin metabolism; Terpenoid backbone biosynthesis; Nitrogen metabolism; Sulfur metabolism
